A KEGG organism pathway
Organism: Azoarcus sp. KH32C (Prokaryotes > Bacteria > Betaproteobacteria > Azoarcus) (part 8 of 9)
Derived from the reference map by orthology, which does not show that the pathway is active here.

[Further reactions]
* L-Serine <=> 5,10-Methylenetetrahydromethanopterin. L-Serine + 5,6,7,8-Tetrahydromethanopterin <=> 5,10-Methylenetetrahydromethanopterin + Glycine + H2O (R09099, EC 2.1.2.1). Catalysed by glycine hydroxymethyltransferase: glyA.
* D-Glycerate <=> 2-Hydroxy-3-oxopropanoate. D-Glycerate + NAD+ <=> 2-Hydroxy-3-oxopropanoate + NADH + H+ (R01745, EC 1.1.1.60). Catalysed by 2-hydroxy-3-oxopropionate reductase: gapR (AZKH_3395), tsaR (AZKH_3931), AZKH_3932.
* D-Glycerate <=> 2-Hydroxy-3-oxopropanoate. D-Glycerate + NADP+ <=> 2-Hydroxy-3-oxopropanoate + NADPH + H+ (R01747, EC 1.1.1.60). Catalysed by 2-hydroxy-3-oxopropionate reductase: gapR, tsaR, AZKH_3932.
* N-Acetyl-D-glucosamine <=> N-Acetyl-alpha-D-glucosamine 1-phosphate. N-Acetyl-D-glucosamine + ATP <=> N-Acetyl-alpha-D-glucosamine 1-phosphate + ADP (R08968, EC 2.7.1.162, 2.7.1.-). Catalysed by N-acetylmuramate 1-kinase: AZKH_0926.
* Chitobiose <=> N-Acetyl-D-glucosamine. Chitobiose + H2O <=> 2 N-Acetyl-D-glucosamine (R00022, EC 3.2.1.52). Catalysed by beta-N-acetylhexosaminidase: nagZ (AZKH_2830).
* Uroporphyrinogen I <=> Coproporphyrinogen I. Uroporphyrinogen I <=> Coproporphyrinogen I + 4 CO2 (R04972, EC 4.1.1.37). Catalysed by uroporphyrinogen decarboxylase: hemE.
* Heme <=> Heme O. Heme + H2O + trans,trans-Farnesyl diphosphate <=> Heme O + Diphosphate (R07411, EC 2.5.1.141). Catalysed by heme o synthase: ctaB_cyoE (AZKH_3631).
* Heme O <=> Heme A. Heme O + H2O + 2 Acceptor <=> Heme A + 2 Reduced acceptor (R07412, EC 1.17.99.9). Catalysed by heme a synthase: ctaA (AZKH_3632).
* Hydroxyproline <=> L-1-Pyrroline-3-hydroxy-5-carboxylate. Hydroxyproline + NAD+ <=> L-1-Pyrroline-3-hydroxy-5-carboxylate + NADH + H+ (R03291, EC 1.5.1.2). Catalysed by pyrroline-5-carboxylate reductase: proC.
* Hydroxyproline <=> L-1-Pyrroline-3-hydroxy-5-carboxylate. Hydroxyproline + NADP+ <=> L-1-Pyrroline-3-hydroxy-5-carboxylate + NADPH + H+ (R03293, EC 1.5.1.2). Catalysed by pyrroline-5-carboxylate reductase: proC.
* alpha-D-Ribose 1-phosphate <=> D-Ribose 5-phosphate (R01057, EC 5.4.2.2). Catalysed by phosphomannomutase / phosphoglucomutase: AZKH_1027.
* UMP <=> UTP. UTP + H2O <=> UMP + Diphosphate (R00662, EC 3.6.1.-). Catalysed by nucleoside triphosphate pyrophosphatase: yceF; UTP pyrophosphatase: AZKH_3007.
* UMP <=> Uridine. UMP + H2O <=> Uridine + Orthophosphate (R00963, EC 3.1.3.5). Catalysed by 5'-nucleotidase: AZKH_1341; 5'/3'-nucleotidase: surE.
* UMP <=> Uracil. UMP + Diphosphate <=> Uracil + 5-Phospho-alpha-D-ribose 1-diphosphate (R00966, EC 2.4.2.9). Catalysed by pyrimidine operon attenuation protein / uracil phosphoribosyltransferase: pyrR (AZKH_3842).
* UMP <=> Uracil. UMP + H2O <=> Uracil + D-Ribose 5-phosphate (R12955, EC 3.2.2.10). Catalysed by pyrimidine/purine-5'-nucleotide nucleosidase: AZKH_2576.
* Riboflavin <=> FMN. FMN + H2O <=> Riboflavin + Orthophosphate (R00548, EC 3.1.3.102). Catalysed by FMN hydrolase / 5-amino-6-(5-phospho-D-ribitylamino)uracil phosphatase: AZKH_p0112.
* Thiamin diphosphate <=> Thiamin monophosphate. Thiamin diphosphate + H2O <=> Thiamin monophosphate + Orthophosphate (R00615, EC 3.6.1.-). Catalysed by ribosome biogenesis GTPase / thiamine phosphate phosphatase: engC.
* Thiamin diphosphate <=> Thiamin triphosphate. Thiamin diphosphate + ADP <=> Thiamin triphosphate + AMP (R11319, EC 2.7.4.3). Catalysed by adenylate kinase: adk.
* Inositol 1-phosphate <=> myo-Inositol. Inositol 1-phosphate + H2O <=> myo-Inositol + Orthophosphate (R01185, EC 3.1.3.25). Catalysed by myo-inositol-1(or 4)-monophosphatase: suhB1.
* 1-Phosphatidyl-D-myo-inositol <=> Phosphatidyl-myo-inositol monomannoside. GDP-D-mannose + 1-Phosphatidyl-D-myo-inositol <=> GDP + Phosphatidyl-myo-inositol monomannoside (R12038, EC 2.4.1.345). Catalysed by phosphatidyl-myo-inositol alpha-mannosyltransferase: AZKH_0597.
* Triacylated phosphatidyl-myo-inositol monomannoside <=> Triacylated phosphatidyl-myo-inositol dimannoside. GDP-D-mannose + Triacylated phosphatidyl-myo-inositol monomannoside <=> GDP + Triacylated phosphatidyl-myo-inositol dimannoside (R12041, EC 2.4.1.346). Catalysed by phosphatidyl-myo-inositol dimannoside synthase: AZKH_3606.
* Triacylated phosphatidyl-myo-inositol dimannoside <=> Triacylated phosphatidyl-myo-inositol trimannoside. GDP-D-mannose + Triacylated phosphatidyl-myo-inositol dimannoside <=> GDP + Triacylated phosphatidyl-myo-inositol trimannoside (R11994, EC 2.4.1.-). Catalysed by alpha-1,6-mannosyltransferase: AZKH_2637.
* Phosphatidyl-myo-inositol monomannoside <=> Phosphatidyl-myo-inositol dimannoside. GDP-D-mannose + Phosphatidyl-myo-inositol monomannoside <=> GDP + Phosphatidyl-myo-inositol dimannoside (R12040, EC 2.4.1.346). Catalysed by phosphatidyl-myo-inositol dimannoside synthase: AZKH_3606.
* Menaquinone <=> Menaquinol. Menaquinone + H+ + NADH <=> Menaquinol + NAD+ (R02964, EC 1.6.5.2). Catalysed by NAD(P)H dehydrogenase (quinone): AZKH_1989; NAD(P)H dehydrogenase (quinone): wrbA (AZKH_1552), wrbA (AZKH_3480); NAD(P)H dehydrogenase (quinone): AZKH_1625, AZKH_p0100.
* 4-Hydroxybenzaldehyde <=> 4-Cresol. 4-Cresol + 4 Oxidized azurin + H2O <=> 4-Hydroxybenzaldehyde + 4 Reduced azurin + 4 H+ (R02675, EC 1.17.9.1). Catalysed by 4-cresol dehydrogenase (hydroxylating) flavoprotein subunit: AZKH_2917.
* 2-Polyprenyl-6-methoxyphenol <=> 2-Polyprenyl-6-methoxy-1,4-benzoquinone. 2-Polyprenyl-6-methoxyphenol + Oxygen <=> 2-Polyprenyl-6-methoxy-1,4-benzoquinone + H2O (R08773, EC 1.14.13.-). Catalysed by 2-octaprenyl-6-methoxyphenol hydroxylase: ubiH.
* 2-Polyprenyl-6-methoxy-1,4-benzoquinone <=> 2-Polyprenyl-3-methyl-6-methoxy-1,4-benzoquinone. 2-Polyprenyl-6-methoxy-1,4-benzoquinone + S-Adenosyl-L-methionine <=> 2-Polyprenyl-3-methyl-6-methoxy-1,4-benzoquinone + S-Adenosyl-L-homocysteine (R08774). Catalysed by demethylmenaquinone methyltransferase / 2-methoxy-6-polyprenyl-1,4-benzoquinol methylase: ubiE.
* 2-Polyprenyl-3-methyl-6-methoxy-1,4-benzoquinone <=> 2-Polyprenyl-3-methyl-5-hydroxy-6-methoxy-1,4-benzoquinone. 2-Polyprenyl-3-methyl-6-methoxy-1,4-benzoquinone + Reduced acceptor + Oxygen <=> 2-Polyprenyl-3-methyl-5-hydroxy-6-methoxy-1,4-benzoquinone + Acceptor + H2O (R08775, EC 1.14.13.-). Catalysed by 3-demethoxyubiquinol 3-hydroxylase: AZKH_1054.
* Links Ubiquinol and Ubiquinone. 2 Ubiquinol + Oxygen + 4 H+ <=> 2 Ubiquinone + 2 H2O + 4 H+ (R11325, EC 7.1.1.7). Catalysed by cytochrome bd ubiquinol oxidase subunit I: cioA (AZKH_2475), cioA (AZKH_2645); cytochrome bd ubiquinol oxidase subunit II: cioB (AZKH_2476), cioB (AZKH_2644).
* meso-2,6-Diaminoheptanedioate <=> UDP-N-acetylmuramoyl-L-alanyl-gamma-D-glutamyl-meso-2,6-diaminopimelate. ATP + UDP-N-acetylmuramoyl-L-alanyl-D-glutamate + meso-2,6-Diaminoheptanedioate <=> ADP + Orthophosphate + UDP-N-acetylmuramoyl-L-alanyl-gamma-D-glutamyl-meso-2,6-diaminopimelate (R02788, EC 6.3.2.13). Catalysed by UDP-N-acetylmuramoyl-L-alanyl-D-glutamate--2,6-diaminopimelate ligase: murE (AZKH_3731).
* UDP-N-acetylmuramoyl-L-alanyl-gamma-D-glutamyl-meso-2,6-diaminopimelate <=> UDP-N-acetylmuramoyl-L-alanyl-D-glutamyl-6-carboxy-L-lysyl-D-alanyl-D-alanine. ATP + UDP-N-acetylmuramoyl-L-alanyl-gamma-D-glutamyl-meso-2,6-diaminopimelate + D-Alanyl-D-alanine <=> ADP + Orthophosphate + UDP-N-acetylmuramoyl-L-alanyl-D-glutamyl-6-carboxy-L-lysyl-D-alanyl-D-alanine (R04617, EC 6.3.2.10). Catalysed by UDP-N-acetylmuramoyl-tripeptide--D-alanyl-D-alanine ligase: murF (AZKH_3730).
* UDP-N-acetylmuramoyl-L-alanyl-D-glutamyl-6-carboxy-L-lysyl-D-alanyl-D-alanine <=> Undecaprenyl-diphospho-N-acetylmuramoyl-L-alanyl-D-glutamyl-meso-2,6-diaminopimeloyl-D-alanyl-D-alanine. UDP-N-acetylmuramoyl-L-alanyl-D-glutamyl-6-carboxy-L-lysyl-D-alanyl-D-alanine + di-trans,poly-cis-Undecaprenyl phosphate <=> UMP + Undecaprenyl-diphospho-N-acetylmuramoyl-L-alanyl-D-glutamyl-meso-2,6-diaminopimeloyl-D-alanyl-D-alanine (R05630, EC 2.7.8.13). Catalysed by phospho-N-acetylmuramoyl-pentapeptide-transferase: mraY (AZKH_3729).
* Undecaprenyl-diphospho-N-acetylmuramoyl-L-alanyl-D-glutamyl-meso-2,6-diaminopimeloyl-D-alanyl-D-alanine <=> Undecaprenyl-diphospho-N-acetylmuramoyl-(N-acetylglucosamine)-L-alanyl-D-glutamyl-meso-2,6-diaminopimeloyl-D-alanyl-D-alanine. Undecaprenyl-diphospho-N-acetylmuramoyl-L-alanyl-D-glutamyl-meso-2,6-diaminopimeloyl-D-alanyl-D-alanine + UDP-N-acetyl-alpha-D-glucosamine <=> Undecaprenyl-diphospho-N-acetylmuramoyl-(N-acetylglucosamine)-L-alanyl-D-glutamyl-meso-2,6-diaminopimeloyl-D-alanyl-D-alanine + UDP (R05032, EC 2.4.1.227). Catalysed by UDP-N-acetylglucosamine--N-acetylmuramyl-(pentapeptide) pyrophosphoryl-undecaprenol N-acetylglucosamine transferase: murG (AZKH_3726).
* Sucrose <=> D-Glucose + D-Fructose. Sucrose + H2O <=> D-Fructose + D-Glucose (R00801, EC 3.2.1.10, 3.2.1.20). Catalysed by oligo-1,6-glucosidase: AZKH_2679; alpha-glucosidase: AZKH_2678, palZ (AZKH_4275).
* alpha,alpha-Trehalose <=> D-Glucose. alpha,alpha-Trehalose + H2O <=> 2 D-Glucose (R00010, EC 3.2.1.28). Catalysed by alpha,alpha-trehalase: AZKH_2673.
* 1,3-beta-D-Glucan <=> D-Glucose. 1,3-beta-D-Glucan + H2O <=> D-Glucose + 1,3-beta-D-Glucan (R00308, EC 3.2.1.58). Catalysed by glucan 1,3-beta-glucosidase: spr1 (AZKH_4274).
* D-Glucuronolactone <=> D-Glucarate. D-Glucuronolactone + NAD+ + 2 H2O <=> D-Glucarate + NADH + H+ (R02957, EC 1.2.1.3). Catalysed by aldehyde dehydrogenase (NAD+): aldH, betB.
* 2,5-Dioxopentanoate <=> 2-Oxoglutarate. 2,5-Dioxopentanoate + NAD+ + H2O <=> 2-Oxoglutarate + NADH + H+ (R11768, EC 1.2.1.-). Catalysed by alpha-ketoglutaric semialdehyde dehydrogenase: aldA (AZKH_p0631).
* Indolepyruvate <=> Indole-3-acetaldehyde. Indolepyruvate <=> Indole-3-acetaldehyde + CO2 (R01974, EC 4.1.1.74). Catalysed by indolepyruvate decarboxylase: ipdC (AZKH_2996).
* Indole-3-acetaldehyde <=> Indole-3-acetate. Indole-3-acetaldehyde + NAD+ + H2O <=> Indole-3-acetate + NADH + H+ (R02678, EC 1.2.1.3). Catalysed by aldehyde dehydrogenase (NAD+): aldH, betB.
* (Indol-3-yl)acetamide <=> Indole-3-acetate. (Indol-3-yl)acetamide + H2O <=> Indole-3-acetate + Ammonia (R03096, EC 3.5.1.4). Catalysed by amidase: AZKH_p0016.
* 3-Indoleacetonitrile <=> Indole-3-acetate. 3-Indoleacetonitrile + 2 H2O <=> Indole-3-acetate + Ammonia (R03093, EC 3.5.5.1). Catalysed by nitrilase: AZKH_2480.
* Phenylacetyl-CoA <=> Phenylglyoxylyl-CoA. Phenylacetyl-CoA + H2O + 2 Quinone <=> Phenylglyoxylyl-CoA + 2 Hydroquinone (R07222, EC 1.17.5.1). Catalysed by phenylacetyl-CoA:acceptor oxidoreductase accessory protein: padA (AZKH_2905); phenylacetyl-CoA:acceptor oxidoreductase: padB (AZKH_2904); phenylacetyl-CoA:acceptor oxidoreductase 27-kDa subunit: padC (AZKH_2903); phenylacetyl-CoA:acceptor oxidoreductase 26-kDa subunit: padD (AZKH_2902).
* Phenylglyoxylyl-CoA <=> alpha-Oxo-benzeneacetic acid. Phenylglyoxylyl-CoA + H2O <=> alpha-Oxo-benzeneacetic acid + CoA (R07294, EC 3.1.2.25). Catalysed by phenylacetyl-CoA:acceptor oxidoreductase accessory protein: padA; phenylacetyl-CoA:acceptor oxidoreductase: padB; phenylacetyl-CoA:acceptor oxidoreductase 27-kDa subunit: padC; phenylacetyl-CoA:acceptor oxidoreductase 26-kDa subunit: padD.
* alpha-Oxo-benzeneacetic acid <=> Benzoyl-CoA. alpha-Oxo-benzeneacetic acid + CoA + NAD+ <=> Benzoyl-CoA + CO2 + NADH + H+ (R02450, EC 1.2.1.58). Catalysed by phenylglyoxylate dehydrogenase alpha subunit: padG (AZKH_2899); phenylglyoxylate dehydrogenase beta subunit: padI (AZKH_2897); phenylglyoxylate dehydrogenase gamma subunit: padE (AZKH_2901); phenylglyoxylate dehydrogenase delta subunit: padF (AZKH_2900); phenylglyoxylate dehydrogenase epsilon subunit: padH (AZKH_2898).
* Benzoyl-CoA <=> Benzoate. ATP + Benzoate + CoA <=> AMP + Diphosphate + Benzoyl-CoA (R01422, EC 6.2.1.25). Catalysed by benzoate-CoA ligase: bclA (AZKH_2151), bclA (AZKH_4514).
* Benzoyl-CoA <=> 4-Hydroxybenzoyl-CoA. 4-Hydroxybenzoyl-CoA + Reduced ferredoxin <=> Benzoyl-CoA + Oxidized ferredoxin + H2O (R05316, EC 1.1.7.1). Catalysed by 4-hydroxybenzoyl-CoA reductase subunit gamma: hcrC (AZKH_0491); 4-hydroxybenzoyl-CoA reductase subunit alpha: hcrA (AZKH_0490); 4-hydroxybenzoyl-CoA reductase subunit beta: hcrB (AZKH_0489).
* 4-Hydroxybenzoyl-CoA <=> 4-Hydroxybenzoate. 4-Hydroxybenzoyl-CoA + H2O <=> 4-Hydroxybenzoate + CoA (R01301, EC 3.1.2.23). Catalysed by 4-hydroxybenzoyl-CoA thioesterase: abmF (AZKH_1859), AZKH_4507.
* Phenylacetyl-CoA <=> Phenylacetic acid. Phenylacetyl-CoA + H2O <=> Phenylacetic acid + CoA (R09840, EC 3.1.2.-). Catalysed by acyl-CoA thioesterase: paaI (AZKH_0412).
* 3,4-Dihydroxyphenylacetaldehyde <=> 3,4-Dihydroxyphenylacetate. 3,4-Dihydroxyphenylacetaldehyde + NAD+ + H2O <=> 3,4-Dihydroxyphenylacetate + NADH + H+ (R03300, EC 1.2.1.39). Catalysed by phenylacetaldehyde dehydrogenase: gabD, betB.
* 3-Hydroxyanthranilate <=> Cinnavalininate. 2 3-Hydroxyanthranilate + 4 Oxygen <=> Cinnavalininate + 2 Superoxide + 2 Hydrogen peroxide + 2 H+ (R02670, EC 1.11.1.6). Catalysed by catalase: AZKH_0717.
* Nicotinate D-ribonucleotide <=> Nicotinate. Nicotinate D-ribonucleotide + Diphosphate + ADP + Orthophosphate <=> Nicotinate + 5-Phospho-alpha-D-ribose 1-diphosphate + ATP + H2O + H+ (R01724, EC 6.3.4.21). Catalysed by nicotinate phosphoribosyltransferase: AZKH_2794.
* Nicotinate <=> Nicotinamide. Nicotinamide + H2O <=> Nicotinate + Ammonia (R01268, EC 3.5.1.19). Catalysed by nicotinamidase/pyrazinamidase: AZKH_2793.
* Nicotinate D-ribonucleotide <=> Deamino-NAD+. Deamino-NAD+ + H2O <=> AMP + Nicotinate D-ribonucleotide (R03004, EC 3.6.1.22). Catalysed by NAD+ diphosphatase: npy1 (AZKH_2167).
* Nicotinate D-ribonucleotide <=> Nicotinate D-ribonucleoside. Nicotinate D-ribonucleotide + H2O <=> Nicotinate D-ribonucleoside + Orthophosphate (R03346, EC 3.1.3.5). Catalysed by 5'-nucleotidase: AZKH_1341; 5'/3'-nucleotidase: surE.
* NAD+ <=> NADP+. ATP + NAD+ <=> ADP + NADP+ (R00104, EC 2.7.1.23). Catalysed by NAD+ kinase: ppnK (AZKH_3087).
* NAD+ <=> Nicotinamide. NAD+ + Histone N6-acetyl-L-lysine + H2O <=> Nicotinamide + Histone-L-lysine + O-Acetyl-ADP-ribose + H+ (R10633, EC 2.3.1.286). Catalysed by NAD-dependent protein deacetylase/lipoamidase: npd (AZKH_4346).
* NAD+ <=> Nicotinamide. NAD+ + Protein N6-acetyl-L-lysine + H2O <=> Nicotinamide + Protein lysine + O-Acetyl-ADP-ribose + H+ (R10634, EC 2.3.1.286). Catalysed by NAD-dependent protein deacetylase/lipoamidase: npd.
* NAD+ <=> NADP+. NADPH + NAD+ + H+ <=> NADP+ + NADH + H+ (R13176, EC 7.1.1.1). Catalysed by proton-translocating NAD(P)+ transhydrogenase subunit alpha: pntAA (AZKH_1118), pntA (AZKH_1119); proton-translocating NAD(P)+ transhydrogenase subunit beta: pntB (AZKH_1120).
* dGDP <=> dGTP. dGTP + Pyruvate <=> dGDP + Phosphoenolpyruvate (R01858, EC 2.7.1.40). Catalysed by pyruvate kinase: pykA.
* dGDP <=> dGMP. ATP + dGMP <=> ADP + dGDP (R02090, EC 2.7.4.8). Catalysed by guanylate kinase: gmk.
* 4-Methyl-2-oxopentanoate <=> L-Leucine. L-Leucine + H2O + NAD+ <=> 4-Methyl-2-oxopentanoate + Ammonia + NADH + H+ (R01088, EC 1.4.1.9). Catalysed by leucine dehydrogenase: AZKH_3648.
* Links Enzyme N6-(lipoyl)lysine + 4-Methyl-2-oxopentanoate and [Dihydrolipoyllysine-residue (2-methylpropanoyl)transferase] S-(3-methylbutanoyl)dihydrolipoyllysine. 4-Methyl-2-oxopentanoate + Enzyme N6-(lipoyl)lysine <=> [Dihydrolipoyllysine-residue (2-methylpropanoyl)transferase] S-(3-methylbutanoyl)dihydrolipoyllysine + CO2 (R01702, EC 1.2.4.4). Catalysed by 2-oxoisovalerate dehydrogenase E1 component subunit alpha: pdhA; 2-oxoisovalerate dehydrogenase E1 component subunit beta: pdhB.
* L-Alanine <=> Pyruvate. L-Alanine + NAD+ + H2O <=> Pyruvate + Ammonia + NADH + H+ (R00396, EC 1.4.1.1). Catalysed by alanine dehydrogenase: ald (AZKH_4180), ald (AZKH_p0516); alanine dehydrogenase: AZKH_2549.
* L-Alanine <=> D-Alanine (R00401, EC 5.1.1.1). Catalysed by alanine racemase: dadX (AZKH_0392), alr (AZKH_p0003).
* Formylmethanofuran <=> Formate. Formylmethanofuran + H2O <=> Formate + Methanofuran (R08060, EC 1.2.7.12). Catalysed by formylmethanofuran dehydrogenase subunit A: fhcA; formylmethanofuran dehydrogenase subunit B: fhcB; formylmethanofuran dehydrogenase subunit C: fhcC.
* Formate <=> CO2. Formate + NAD+ <=> H+ + CO2 + NADH (R00519, EC 1.17.1.9). Catalysed by formate dehydrogenase major subunit: fdhA (AZKH_0075), fdhA (AZKH_4498), fdhF (AZKH_p0279); formate dehydrogenase iron-sulfur subunit: fdhB (AZKH_0076), AZKH_p0278; formate dehydrogenase subunit delta: fdsD (AZKH_p0281); formate dehydrogenase subunit gamma: fdhC (AZKH_0078), fdhC (AZKH_p0277); formate dehydrogenase beta subunit: fdhB (AZKH_4499).
* 5,10-Methenyltetrahydromethanopterin <=> 5,10-Methylenetetrahydromethanopterin. 5,10-Methylenetetrahydromethanopterin + NADP+ <=> 5,10-Methenyltetrahydromethanopterin + NADPH (R08059, EC 1.5.1.-). Catalysed by methylene-tetrahydromethanopterin dehydrogenase: AZKH_p0275.
* 4-Guanidinobutanamide <=> 4-Guanidinobutanoate. 4-Guanidinobutanamide + H2O <=> 4-Guanidinobutanoate + Ammonia (R03180, EC 3.5.1.4). Catalysed by amidase: AZKH_p0016.
* D-Arginine <=> 5-Guanidino-2-oxopentanoate. D-Arginine + 2-Oxo acid <=> 5-Guanidino-2-oxopentanoate + D-Amino acid (R02924, EC 2.6.1.21). Catalysed by D-alanine transaminase: AZKH_0139.
* Indole <=> L-Tryptophan. L-Tryptophan + H2O <=> Indole + Pyruvate + Ammonia (R00673, EC 4.1.99.1). Catalysed by tryptophanase: tnaA (AZKH_4575).
* Indole <=> L-Tryptophan. L-Serine + Indole <=> L-Tryptophan + H2O (R00674, EC 4.2.1.20). Catalysed by tryptophan synthase alpha chain: trpA; tryptophan synthase beta chain: trpB; tryptophan synthase beta chain: trpB.
* 3-Dehydroshikimate <=> Shikimate. Shikimate + NAD+ <=> 3-Dehydroshikimate + NADH + H+ (R06847, EC 1.1.1.24). Catalysed by quinate/shikimate dehydrogenase (NAD+): aroE (AZKH_p0471).
* D-Glucono-1,5-lactone <=> beta-D-Glucose. beta-D-Glucose + NAD+ <=> D-Glucono-1,5-lactone + NADH + H+ (R01520, EC 1.1.1.47). Catalysed by glucose 1-dehydrogenase: AZKH_p0493.
* D-Glucono-1,5-lactone <=> beta-D-Glucose. beta-D-Glucose + NADP+ <=> D-Glucono-1,5-lactone + NADPH + H+ (R01521, EC 1.1.1.47). Catalysed by glucose 1-dehydrogenase: AZKH_p0493.
* D-Gluconic acid <=> 6-Phospho-D-gluconate. ATP + D-Gluconic acid <=> ADP + 6-Phospho-D-gluconate (R01737, EC 2.7.1.12). Catalysed by gluconokinase: AZKH_1728.
* O-Phospho-L-serine <=> L-Cysteine. O-Phospho-L-serine + Hydrogen sulfide <=> L-Cysteine + Orthophosphate (R07274, EC 2.5.1.47). Catalysed by cysteine synthase: cysK.
* Thymine <=> Thymidine. Thymidine + Orthophosphate <=> Thymine + 2-Deoxy-D-ribose 1-phosphate (R01570, EC 2.4.2.2). Catalysed by purine/pyrimidine-nucleoside phosphorylase: AZKH_3233.
* dTTP <=> dTMP. dTTP + H2O <=> dTMP + Diphosphate (R11323, EC 3.6.1.-). Catalysed by nucleoside triphosphate pyrophosphatase: yceF.
* dTMP <=> Thymine. dTMP + H2O <=> Thymine + 2-Deoxy-D-ribose 1-phosphate (R12956, EC 3.2.2.10). Catalysed by pyrimidine/purine-5'-nucleotide nucleosidase: AZKH_2576.
* Thymidine <=> dTMP. dTMP + H2O <=> Thymidine + Orthophosphate (R01569, EC 3.1.3.5). Catalysed by 5'-nucleotidase: AZKH_1341; 5'/3'-nucleotidase: surE.
* 7,8-Diaminononanoate <=> 8-Amino-7-(carboxyamino)nonanoate. 7,8-Diaminononanoate + CO2 <=> 8-Amino-7-(carboxyamino)nonanoate (R12933, EC 6.3.3.3). Catalysed by dethiobiotin synthetase: bioD.
* 3-Hydroxypimeloyl-CoA <=> 3-Oxopimeloyl-CoA. 3-Hydroxypimeloyl-CoA + NAD+ <=> 3-Oxopimeloyl-CoA + NADH + H+ (R05305, EC 1.1.1.35). Catalysed by 3-hydroxyacyl-CoA dehydrogenase / enoyl-CoA hydratase / 3-hydroxybutyryl-CoA epimerase: fadB, AZKH_p0353; 3-hydroxyacyl-CoA dehydrogenase: AZKH_2337, AZKH_2514, AZKH_4263, hadH.
* 3-Oxopimeloyl-CoA <=> Glutaryl-CoA. 3-Oxopimeloyl-CoA + CoA <=> Glutaryl-CoA + Acetyl-CoA (R05586, EC 2.3.1.16). Catalysed by acetyl-CoA acyltransferase: AZKH_2336, AZKH_1896, AZKH_2515, AZKH_4262, atoB.
* Biotin <=> Biotinyl-5'-AMP. ATP + Biotin <=> Diphosphate + Biotinyl-5'-AMP (R01074, EC 6.3.4.15). Catalysed by BirA family transcriptional regulator, biotin operon repressor / biotin---[acetyl-CoA-carboxylase] ligase: birA (AZKH_0673).
* Biotinyl-5'-AMP <=> Holo-[carboxylase]. Biotinyl-5'-AMP + Apo-[carboxylase] <=> AMP + Holo-[carboxylase] (R05145, EC 6.3.4.15). Catalysed by BirA family transcriptional regulator, biotin operon repressor / biotin---[acetyl-CoA-carboxylase] ligase: birA.
* (S)-Allantoin <=> (R)(-)-Allantoin (R03925, EC 5.1.99.3). Catalysed by allantoin racemase: AZKH_1739, AZKH_3340.
* (S)-Ureidoglycolate <=> Urea. (S)-Ureidoglycolate <=> Glyoxylate + Urea (R00776, EC 4.3.2.3). Catalysed by ureidoglycolate lyase: allA (AZKH_3344), allA (AZKH_3354).
* Urea <=> HCO3-. Urea + 2 H2O <=> HCO3- + 2 Ammonia (R13420, EC 3.5.1.5). Catalysed by urease subunit alpha: ureC (AZKH_4585); urease subunit beta: ureB (AZKH_4586); urease subunit gamma: ureA (AZKH_4587).
* HCO3- <=> CO2. HCO3- + H+ <=> CO2 + H2O (R10092, EC 4.2.1.1). Catalysed by carbonic anhydrase: AZKH_0511, AZKH_1475; carbonic anhydrase: ecaA (AZKH_3804), AZKH_4170; carbonic anhydrase: AZKH_2065.
* Maltose <=> D-Glucose. Maltose + H2O <=> 2 D-Glucose (R00028, EC 3.2.1.20). Catalysed by alpha-glucosidase: AZKH_2678, palZ.
* Maltose <=> D-Glucose. Amylose + n D-Glucose <=> n Maltose (R05196, EC 2.4.1.25). Catalysed by 4-alpha-glucanotransferase: treY.
* S-Adenosyl-L-homocysteine <=> S-Inosyl-L-homocysteine. S-Adenosyl-L-homocysteine + H2O <=> S-Inosyl-L-homocysteine + Ammonia (R00193, EC 3.5.4.28). Catalysed by 5-methylthioadenosine/S-adenosylhomocysteine deaminase: AZKH_3562.
* 7,8-Dihydrobiopterin <=> Biopterin. 7,8-Dihydrobiopterin + NADP+ <=> Biopterin + NADPH + H+ (R12644, EC 1.5.1.33). Catalysed by pteridine reductase: AZKH_4339.
* Tetrahydrobiopterin <=> Biopterin. Tetrahydrobiopterin + 2 NADP+ <=> Biopterin + 2 NADPH + 2 H+ (R01812, EC 1.5.1.33). Catalysed by pteridine reductase: AZKH_4339.
* 4a-Hydroxytetrahydrobiopterin <=> Dihydrobiopterin. 4a-Hydroxytetrahydrobiopterin <=> Dihydrobiopterin + H2O (R04734, EC 4.2.1.96). Catalysed by 4a-hydroxytetrahydrobiopterin dehydratase: AZKH_2420.
* Tetrahydrobiopterin <=> 7,8-Dihydrobiopterin. Tetrahydrobiopterin + NADP+ <=> 7,8-Dihydrobiopterin + NADPH + H+ (R11765, EC 1.5.1.3, 1.5.1.33). Catalysed by dihydrofolate reductase: dfrA; pteridine reductase: AZKH_4339.
* L-Ornithine <=> L-Proline. L-Ornithine <=> L-Proline + Ammonia (R00671, EC 4.3.1.12). Catalysed by ornithine cyclodeaminase: ocd-2 (AZKH_3290).
* O-Acetyl-L-serine <=> S-Sulfo-L-cysteine. O-Acetyl-L-serine + Thiosulfate <=> S-Sulfo-L-cysteine + Acetate (R03132, EC 2.5.1.144). Catalysed by S-sulfo-L-cysteine synthase (O-acetyl-L-serine-dependent): cysM (AZKH_2772), cysM (AZKH_3550).
* Reduced FMN <=> Dimethylbenzimidazole. Reduced FMN + Oxygen <=> Dimethylbenzimidazole + D-Erythrose 4-phosphate + H2O (R09083, EC 1.13.11.79). Catalysed by 5,6-dimethylbenzimidazole synthase: bluB (AZKH_0971).
* Reduced FMN <=> Prenylated FMNH2. Dimethylallyl phosphate + Reduced FMN <=> Prenylated FMNH2 + Orthophosphate (R11225, EC 2.5.1.129). Catalysed by flavin prenyltransferase: ubiX.
* Methylamine <=> Formaldehyde. Methylamine + H2O + 2 Amicyanin <=> Formaldehyde + Ammonia + 2 Reduced amicyanin + 2 H+ (R00606, EC 1.4.9.1). Catalysed by quinohemoprotein amine dehydrogenase: qhpA (AZKH_3023).
* Formaldehyde <=> Formate. Formaldehyde + NAD+ + H2O <=> Formate + NADH + H+ (R00604, EC 1.2.1.46). Catalysed by glutathione-independent formaldehyde dehydrogenase: fdhA (AZKH_p0512).
* 5,6,7,8-Tetrahydromethanopterin + Formaldehyde <=> 5,10-Methylenetetrahydromethanopterin. 5,6,7,8-Tetrahydromethanopterin + Formaldehyde <=> 5,10-Methylenetetrahydromethanopterin + H2O (R08058, EC 4.2.1.147). Catalysed by 5,6,7,8-tetrahydromethanopterin hydro-lyase: fae (AZKH_p0238), fae (AZKH_p0270).
* Dimethylamine <=> Methylamine. Dimethylamine + H2O + Electron-transferring flavoprotein <=> Methylamine + Formaldehyde + Reduced electron-transferring flavoprotein (R01588, EC 1.5.8.1). Catalysed by dimethylamine/trimethylamine dehydrogenase: AZKH_p0217.
* Trimethylamine <=> Dimethylamine. Trimethylamine + H2O + Electron-transferring flavoprotein <=> Dimethylamine + Formaldehyde + Reduced electron-transferring flavoprotein (R02511, EC 1.5.8.2). Catalysed by dimethylamine/trimethylamine dehydrogenase: AZKH_p0217.
* Molybdoenzyme molybdenum cofactor <=> Guanylyl molybdenum cofactor. Molybdoenzyme molybdenum cofactor + GTP <=> Guanylyl molybdenum cofactor + Diphosphate (R11581, EC 2.7.7.77). Catalysed by molybdenum cofactor guanylyltransferase: mobA (AZKH_0068).
* Molybdoenzyme molybdenum cofactor <=> Cytidylyl molybdenum cofactor. Molybdoenzyme molybdenum cofactor + CTP <=> Cytidylyl molybdenum cofactor + Diphosphate (R11582, EC 2.7.7.76). Catalysed by molybdenum cofactor cytidylyltransferase: AZKH_3904.
* 5-Oxoproline <=> L-Glutamate. ATP + 5-Oxoproline + 2 H2O <=> ADP + Orthophosphate + L-Glutamate (R00251, EC 3.5.2.9). Catalysed by 5-oxoprolinase (ATP-hydrolysing) subunit A: AZKH_3500; 5-oxoprolinase (ATP-hydrolysing) subunit C: AZKH_3501.
* Propanoate <=> Propanoyl-CoA. ATP + Propanoate + CoA <=> AMP + Diphosphate + Propanoyl-CoA (R00925, EC 6.2.1.1, 6.2.1.17). Catalysed by acetyl-CoA synthetase: acsB, ascB; propionyl-CoA synthetase: prpE (AZKH_1083).
* Propanoate <=> Propanoyl-CoA. Acetyl-CoA + Propanoate <=> Acetate + Propanoyl-CoA (R00928, EC 2.8.3.1). Catalysed by propionate CoA-transferase: AZKH_2020, AZKH_p0529.
* Propanoate <=> Propanoyl phosphate. ATP + Propanoate <=> ADP + Propanoyl phosphate (R01353, EC 2.7.2.1). Catalysed by acetate kinase: ackA.
* D-Tagatose 6-phosphate <=> D-Tagatose 1,6-bisphosphate. D-Tagatose 6-phosphate + ATP <=> D-Tagatose 1,6-bisphosphate + ADP (R03236, EC 2.7.1.11). Catalysed by ATP-dependent phosphofructokinase / diphosphate-dependent phosphofructokinase: pfkA.
* myo-Inositol 4-phosphate <=> myo-Inositol. myo-Inositol 4-phosphate + H2O <=> myo-Inositol + Orthophosphate (R01186, EC 3.1.3.25). Catalysed by myo-inositol-1(or 4)-monophosphatase: suhB1.
* 4-Aminobutyraldehyde <=> 4-Aminobutanoate. 4-Aminobutyraldehyde + NADP+ + H2O <=> 4-Aminobutanoate + NADPH + H+ (R01986, EC 1.2.1.3). Catalysed by aldehyde dehydrogenase (NAD+): aldH, betB.
* 4-Aminobutyraldehyde <=> 4-Aminobutanoate. 4-Aminobutyraldehyde + NAD+ + H2O <=> 4-Aminobutanoate + NADH + H+ (R02549, EC 1.2.1.3). Catalysed by aldehyde dehydrogenase (NAD+): aldH, betB.
* 3,4-Dihydroxymandelaldehyde <=> 3,4-Dihydroxyphenylethyleneglycol. 3,4-Dihydroxyphenylethyleneglycol + NAD+ <=> 3,4-Dihydroxymandelaldehyde + NADH + H+ (R04880, EC 1.1.1.1). Catalysed by alcohol dehydrogenase, propanol-preferring: adhA.
* Creatine <=> Sarcosine. Creatine + H2O <=> Sarcosine + Urea (R01566, EC 3.5.3.3). Catalysed by creatinase: AZKH_p0039.
* Creatinine <=> Creatine. Creatinine + H2O <=> Creatine (R01884, EC 3.5.2.10). Catalysed by creatinine amidohydrolase: AZKH_p0038.
* N-Methylhydantoin <=> N-Carbamoylsarcosine. ATP + N-Methylhydantoin + 2 H2O <=> ADP + Orthophosphate + N-Carbamoylsarcosine (R03187, EC 3.5.2.14). Catalysed by N-methylhydantoinase A: apc (AZKH_3166), hyuA (AZKH_p0030), hyuA (AZKH_p0620), hyuA (AZKH_p0649); N-methylhydantoinase B: hyuB (AZKH_p0029), hyuB (AZKH_p0621).
* N-Carbamoylsarcosine <=> Sarcosine. N-Carbamoylsarcosine + H2O <=> Sarcosine + CO2 + Ammonia (R01563, EC 3.5.1.59). Catalysed by N-carbamoylsarcosine amidase: AZKH_p0025.
* L-Glutamate 5-semialdehyde <=> L-Glutamate. L-Glutamate 5-semialdehyde + NAD+ + H2O <=> L-Glutamate + NADH + H+ (R00245, EC 1.2.1.88). Catalysed by RHH-type transcriptional regulator, proline utilization regulon repressor / proline dehydrogenase / delta 1-pyrroline-5-carboxylate dehydrogenase: AZKH_0865.
* 3'-Phosphoadenylyl sulfate <=> Adenylyl sulfate. 3'-Phosphoadenylyl sulfate + H2O <=> Adenylyl sulfate + Orthophosphate (R00508, EC 3.1.3.7). Catalysed by 3'(2'), 5'-bisphosphate nucleotidase: cysQ (AZKH_3586).
* sn-Glycerol 3-phosphate <=> Glycerone phosphate. sn-Glycerol 3-phosphate + NAD+ <=> Glycerone phosphate + NADH + H+ (R00842, EC 1.1.1.94). Catalysed by glycerol-3-phosphate dehydrogenase (NAD(P)+): gpsA (AZKH_0997).
* sn-Glycerol 3-phosphate <=> Glycerone phosphate. sn-Glycerol 3-phosphate + NADP+ <=> Glycerone phosphate + NADPH + H+ (R00844, EC 1.1.1.94). Catalysed by glycerol-3-phosphate dehydrogenase (NAD(P)+): gpsA.
* sn-Glycerol 3-phosphate <=> Glycerol. ATP + Glycerol <=> ADP + sn-Glycerol 3-phosphate (R00847, EC 2.7.1.30). Catalysed by glycerol kinase: glpK (AZKH_1206).
* sn-Glycerol 3-phosphate <=> Glycerone phosphate. sn-Glycerol 3-phosphate + FAD <=> Glycerone phosphate + FADH2 (R00848, EC 1.1.5.3). Catalysed by glycerol-3-phosphate dehydrogenase: AZKH_1207; glycerol-3-phosphate dehydrogenase subunit C: AZKH_1051.
* sn-Glycerol 3-phosphate <=> 1-Acyl-sn-glycerol 3-phosphate. Acyl phosphate + sn-Glycerol 3-phosphate <=> 1-Acyl-sn-glycerol 3-phosphate + Orthophosphate (R12241, EC 2.3.1.275). Catalysed by acyl phosphate:glycerol-3-phosphate acyltransferase: AZKH_1264.
* 1,2-Diacyl-sn-glycerol <=> Phosphatidate. ATP + 1,2-Diacyl-sn-glycerol <=> ADP + Phosphatidate (R02240, EC 2.7.1.107). Catalysed by diacylglycerol kinase (ATP): dgkA (AZKH_3750).
* 1,2-Diacyl-sn-glycerol <=> 1,2-Diacyl-3-alpha-D-glucosyl-sn-glycerol. UDP-glucose + 1,2-Diacyl-sn-glycerol <=> UDP + 1,2-Diacyl-3-alpha-D-glucosyl-sn-glycerol (R10850, EC 2.4.1.337). Catalysed by 1,2-diacylglycerol 3-alpha-glucosyltransferase: AZKH_0861.
* Phosphatidylethanolamine <=> Phosphatidate. Phosphatidylethanolamine + H2O <=> Ethanolamine + Phosphatidate (R02051, EC 3.1.4.4). Catalysed by phospholipase D1/2: AZKH_2641.

Name of this pathway: Metabolic pathways - Azoarcus sp. KH32C
KEGG pathway aza01100
